Path2Models BMID000000141164: Glutathione metabolism
Organism: Francisella tularensis subsp. tularensis (strain FSC 198)
13 reactions and 10 genes.
The model assigns no subsystems; reactions are grouped by the KEGG pathway of their KEGG reaction, so a group may be only a fragment of its pathway. Arrows are two-way because the pipeline did not curate directions.

reaction | equation | compartment | EC | gene rule | PMID
MNXR4895_i: S-adenosylmethioninamine:spermidine 3-aminopropyltransferase | H(+) + 5'-S-methyl-5'-thioadenosine + spermine(4+) ⇌ spermidine(3+) + S-adenosylmethioninaminium | intracellular | 2.5.1.16, 2.5.1.22 | FTF0431 | -
MNXR4892_i: S-adenosylmethioninamine:putrescine 3-aminopropyltransferase | H(+) + spermidine(3+) + 5'-S-methyl-5'-thioadenosine ⇌ putrescine + S-adenosylmethioninaminium | intracellular | 2.5.1.16 | FTF0431 | -
MNXR60752_i: S-adenosylmethioninamine:cadaverine 3-aminopropyltransferase | H(+) + 5'-S-methyl-5'-thioadenosine + aminopropylcadaverine ⇌ S-adenosylmethioninaminium + cadaverine | intracellular | 2.5.1.16 | FTF0431 | -
MNXR48635_i: (5-Glutamyl)-peptide:amino-acid 5-glutamyltransferase | H2O + R-S-Glutathione ⇌ H(+) + R-S-Cysteinylglycine + L-glutamate | intracellular | 2.3.2.2 | FTF1181c | -
MNXR15854_i: R04951 | H2O + R-S-Cysteinylglycine ⇌ S-alkyl-L-cysteine + glycine | intracellular | 3.4.11.1, 3.4.11.2, 3.4.11.23, 3.4.13.- | FTF1793c or FTF1094c or FTF1318c | -
MNXR2832_i: gamma-L-glutamyl-L-cysteine:glycine ligase (ADP-forming) | H(+) + glutathione + ADP + phosphate ⇌ glycine + ATP + L-gamma-glutamyl-L-cysteinate(1-) | intracellular | 6.3.2.3 | FTF0926 | -
MNXR32879_i: L-glutamate:L-cysteine gamma-ligase (ADP-forming) | H(+) + L-gamma-glutamyl-L-cysteinate(1-) + ADP + phosphate ⇌ ATP + L-cysteine zwitterion + L-glutamate | intracellular | 6.3.2.2 | FTF0367c | -
MNXR718_i: L-cysteinylglycine dipeptidase | H2O + L-cysteinylglycine ⇌ glycine + L-cysteine zwitterion | intracellular | 3.4.11.1, 3.4.11.2, 3.4.11.23, 3.4.13.-, 3.4.13.18, 3.4.13.3 | FTF1793c or FTF1094c or FTF1318c | -
MNXR31648_i: glutathione gamma-glutamylaminopeptidase | H2O + glutathione ⇌ L-cysteinylglycine + L-glutamate | intracellular | 2.3.2.2, 3.4.11.4, 3.4.19.13 | FTF1181c | -
MNXR54737_i: glutathione:L-amino-acid 5-glutamyltransferase | H(+) + an L-amino acid + glutathione ⇌ 5-L-glutamyl amino acid + L-cysteinylglycine | intracellular | 2.3.2.2 | FTF1181c | -
MNXR31729_i: Isocitrate:NADP+ oxidoreductase (decarboxylating) | CO(2) + 2-oxoglutarate + NADPH ⇌ NADP(+) + isocitrate(3-) | intracellular | 1.1.1.42 | FTF1526c | -
MNXR2826_i: glutathione:NADP+ oxidoreductase | H(+) + glutathione disulfide(2-) + NADPH ⇌ NADP(+) + 2 glutathione | intracellular | 1.6.4.2, 1.8.1.7 | FTF0955c | -
MNXR2828_i: glutathione:hydrogen-peroxide oxidoreductase | hydrogen peroxide + 2 glutathione ⇌ glutathione disulfide(2-) + 2 H2O | intracellular | 1.11.1.9 | FTF0733 | -